One subsystem of SRR9220573.asm1 (Gibbons-Lab/2021_microbiome_course_data), a genome-scale metabolic model of an organism or community that the file does not name: 401 reactions and 336 genes (part 2 of 3).
The model file names no subsystems; reactions are grouped by the subsystem or pathway that their identifiers have in BiGG, VMH, KEGG or MetaCyc, so a group may be only a fragment of its pathway.

149. D-galactose transport in via proton symport (periplasm)
   D-Galactose [periplasm] + H+ [periplasm] -> D-Galactose [cytosol] + H+ [cytosol]
   Genes: k141_32_235

150. D-Glucosamine 6-phosphate transport via phosphate antiport (periplasm)
   D-Glucosamine 6-phosphate [periplasm] + 2 Phosphate [cytosol] -> D-Glucosamine 6-phosphate [cytosol] + 2 Phosphate [periplasm]
   Genes: k141_17_36

151. D-gluconate transport via proton symport, reversible (periplasm)
   D-Gluconate [periplasm] + H+ [periplasm] -> D-Gluconate [cytosol] + H+ [cytosol]
   Genes: k141_16_30 or k141_39_61 or k141_39_91

152. D-glucarate transport via proton symport, reversible (periplasm)
   D-Glucarate [periplasm] + H+ [periplasm] -> D-Glucarate [cytosol] + H+ [cytosol]
   Genes: k141_12_327 or k141_16_324 or k141_17_63 or k141_32_385

153. D-glucuronate transport via proton symport, reversible (periplasm)
   D-Glucuronate [periplasm] + H+ [periplasm] -> D-Glucuronate [cytosol] + H+ [cytosol]
   Genes: k141_24_73 or k141_32_359 or k141_32_78 or (k141_16_2 and k141_16_3 and k141_16_4)

154. D-glucose transport via ABC system (periplasm), EC 3.6.3.17
   ATP [cytosol] + D-Glucose [periplasm] + H2O [cytosol] -> ADP [cytosol] + D-Glucose [cytosol] + H+ [cytosol] + Phosphate [cytosol]
   Genes: (k141_39_100 and k141_39_101) or (k141_12_419 and k141_12_420 and k141_12_421)

155. D-glucose transport in via proton symport (periplasm)
   D-Glucose [periplasm] + H+ [periplasm] -> D-Glucose [cytosol] + H+ [cytosol]
   Genes: k141_12_37 or k141_32_235

156. L-glutamine transport via ABC system (periplasm), EC 3.6.3.21
   ATP [cytosol] + L-Glutamine [periplasm] + H2O [cytosol] -> ADP [cytosol] + L-Glutamine [cytosol] + H+ [cytosol] + Phosphate [cytosol]
   Genes: (k141_12_207 and k141_20_488) or (k141_10_87 and k141_10_88 and k141_10_89)

157. L-glutamate transport via ABC system (periplasm), EC 3.6.3.21
   ATP [cytosol] + L-Glutamate [periplasm] + H2O [cytosol] -> ADP [cytosol] + L-Glutamate [cytosol] + H+ [cytosol] + Phosphate [cytosol]
   Genes: (k141_21_27 and k141_21_28 and k141_21_29 and k141_21_30) or (k141_32_523 and k141_32_524 and k141_32_525 and k141_32_526)

158. L-glutamate transport via proton symport, reversible (periplasm)
   L-Glutamate [periplasm] + H+ [periplasm] -> L-Glutamate [cytosol] + H+ [cytosol]
   Genes: k141_16_105 or k141_23_195

159. Na+/glutamate symport (periplasm)
   L-Glutamate [periplasm] + Sodium [periplasm] -> L-Glutamate [cytosol] + Sodium [cytosol]
   Genes: k141_16_105 or k141_39_291

160. Glyceraldehyde facilitated diffusion (periplasm)
   D-Glyceraldehyde [periplasm] <-> D-Glyceraldehyde [cytosol]
   Genes: k141_24_50

161. Glycine betaine transport via ABC system (periplasm)
   ATP [cytosol] + Glycine betaine [periplasm] + H2O [cytosol] -> ADP [cytosol] + Glycine betaine [cytosol] + H+ [cytosol] + Phosphate [cytosol]
   Genes: (k141_12_444 and k141_12_445) or (k141_34_77 and k141_34_78) or (k141_12_443 and k141_12_444 and k141_12_445) or (k141_34_77 and k141_34_78 and k141_34_79) or (k141_9_4 and k141_9_5 and k141_9_7) or (k141_9_5 and k141_9_6 and k141_9_7) or (k141_12_442 and k141_12_443 and k141_12_444 and k141_12_445)

162. Glycine betaine transport via proton symport (periplasm)
   Glycine betaine [periplasm] + H+ [periplasm] -> Glycine betaine [cytosol] + H+ [cytosol]
   Genes: k141_21_104 or k141_23_171 or k141_32_158

163. Betaine transport  sodium symport
   Glycine betaine [periplasm] + Sodium [periplasm] -> Glycine betaine [cytosol] + Sodium [cytosol]
   Genes: k141_21_104

164. Sn-Glycerol 2-phosphate transport via ABC system (periplasm)
   ATP [cytosol] + Glycerol 2-phosphate [periplasm] + H2O [cytosol] -> ADP [cytosol] + Glycerol 2-phosphate [cytosol] + H+ [cytosol] + Phosphate [cytosol]
   Genes: k141_39_100 and k141_39_101 and k141_39_102 and k141_39_103

165. Sn-Glycerol 3-phosphate transport via ABC system (periplasm), EC 3.6.3.20
   ATP [cytosol] + Glycerol 3-phosphate [periplasm] + H2O [cytosol] -> ADP [cytosol] + Glycerol 3-phosphate [cytosol] + H+ [cytosol] + Phosphate [cytosol]
   Genes: k141_39_100 and k141_39_101 and k141_39_102 and k141_39_103

166. Glycerol-3-phosphate : phosphate antiporter (periplasm)
   Glycerol 3-phosphate [periplasm] + Phosphate [cytosol] -> Glycerol 3-phosphate [cytosol] + Phosphate [periplasm]
   Genes: k141_12_333

167. D-glycerate transport via proton symport, reversible (periplasm)
   (R)-Glycerate [periplasm] + H+ [periplasm] -> (R)-Glycerate [cytosol] + H+ [cytosol]
   Genes: k141_16_324 or k141_32_385

168. Glycolate transport via proton symport, reversible (periplasm)
   Glycolate [periplasm] + H+ [periplasm] -> Glycolate [cytosol] + H+ [cytosol]
   Genes: k141_39_243

169. Glycolate transport via sodium symport (periplasm)
   Glycolate [periplasm] + Sodium [periplasm] -> Glycolate [cytosol] + Sodium [cytosol]
   Genes: k141_23_205

170. Glycerol transport via channel (periplasm)
   Glycerol [cytosol] <-> Glycerol [periplasm]
   Genes: k141_24_50 (can also be spontaneous)

171. Guanine transport in via proton symport (periplasm)
   Guanine [periplasm] + H+ [periplasm] -> Guanine [cytosol] + H+ [cytosol]
   Genes: k141_16_174 or k141_17_81 or k141_39_292

172. Guanine transport via diffusion (periplasm)
   Guanine [periplasm] <-> Guanine [cytosol]
   Genes: k141_16_175 or k141_23_213 or k141_39_292

173. H2O transport via diffusion (periplasm)
   H2O [periplasm] <-> H2O [cytosol]
   Genes: k141_10_22 (can also be spontaneous)

174. Hydrogen transport diffusion (periplasm)
   Hydrogen [periplasm] <-> Hydrogen [cytosol]
   Genes: k141_12_293 (can also be spontaneous)

175. S 3 Hydroxyacetylthio acid transport diffusion C40   periplasm
   3 Hydroxy 4 acetylthiobutanoic acid [periplasm] <-> 3 Hydroxy 4 acetylthiobutanoic acid [cytosol]

176. 3-hydroxycinnamic acid transport via proton symport, reversible (periplasm)
   3-hydroxycinnamic acid [periplasm] + H+ [periplasm] -> 3-hydroxycinnamic acid [cytosol] + H+ [cytosol]
   Genes: k141_12_428 or k141_39_206

177. Hexanoate transport via proton symport, reversible (periplasm)
   H+ [periplasm] + Hexanoate (n-C6:0) [periplasm] -> H+ [cytosol] + Hexanoate (n-C6:0) [cytosol]
   Genes: k141_12_347

178. L-histidine transport via ABC system (periplasm), EC 3.6.3.21
   ATP [cytosol] + H2O [cytosol] + L-Histidine [periplasm] -> ADP [cytosol] + H+ [cytosol] + L-Histidine [cytosol] + Phosphate [cytosol]
   Genes: (k141_12_267 and k141_12_268 and k141_12_269 and k141_12_270) or (k141_13_22 and k141_39_104 and k141_39_105 and k141_39_106) or (k141_32_523 and k141_32_524 and k141_32_525 and k141_32_526)

179. L-histidine reversible transport via proton symport (periplasm)
   H+ [periplasm] + L-Histidine [periplasm] -> H+ [cytosol] + L-Histidine [cytosol]
   Genes: k141_32_87 or k141_39_124

180. L-homoserineserine efflux via proton symport
   H+ [periplasm] + L-Homoserine [cytosol] -> H+ [cytosol] + L-Homoserine [periplasm]
   Genes: k141_10_85 or k141_27_59

181. 3-(3-hydroxyphenyl)propionate transport via proton symport, reversible (periplasm)
   3-(3-hydroxy-phenyl)propionate [periplasm] + H+ [periplasm] -> 3-(3-hydroxy-phenyl)propionate [cytosol] + H+ [cytosol]
   Genes: k141_12_428 or k141_39_206

182. Hypoxanthine transport in via proton symport (periplasm)
   H+ [periplasm] + Hypoxanthine [periplasm] -> H+ [cytosol] + Hypoxanthine [cytosol]
   Genes: k141_17_81

183. Hypoxanthine transport (periplasm)
   Hypoxanthine [periplasm] <-> Hypoxanthine [cytosol]
   Genes: k141_16_175 or k141_23_213

184. Citrate transport via sodium symport  periplasm
   Isocitrate [periplasm] + Sodium [periplasm] -> Isocitrate [cytosol] + Sodium [cytosol]
   Genes: k141_34_53 and k141_34_54 and k141_34_55

185. Isocitrate transport in via proton symport
   H+ [periplasm] + Isocitrate [periplasm] -> H+ [cytosol] + Isocitrate [cytosol]
   Genes: k141_21_11 or k141_39_70

186. Isocitrate transport periplasm
   Isocitrate [periplasm] -> Isocitrate [cytosol]
   Genes: k141_34_53 and k141_34_54 and k141_34_55

187. L-idonate transport via proton symport, reversible (periplasm), EC 3.6.3
   H+ [periplasm] + L-Idonate [periplasm] -> H+ [cytosol] + L-Idonate [cytosol]
   Genes: k141_16_30

188. Indole transport via proton symport, irreversible (periplasm)
   H+ [periplasm] + Indole [periplasm] -> H+ [cytosol] + Indole [cytosol]
   Genes: k141_21_190 or (k141_21_190 and k141_32_521) or (k141_32_306 and k141_32_520) or (k141_32_520 and k141_32_521) or (k141_32_306 and k141_32_520 and k141_32_521)

189. Indole transport via proton symport, reversible (periplasm)
   H+ [periplasm] + Indole [periplasm] -> H+ [cytosol] + Indole [cytosol]
   Genes: k141_32_422

190. Na+/myo-inositol symporter (periplasm)
   Myo-Inositol [periplasm] + Sodium [periplasm] -> Myo-Inositol [cytosol] + Sodium [cytosol]
   Genes: k141_32_512

191. Isethionate transport via ABC system (periplasm)
   ATP [cytosol] + H2O [cytosol] + Isethionic acid [periplasm] -> ADP [cytosol] + H+ [cytosol] + Isethionic acid [cytosol] + Phosphate [cytosol]
   Genes: k141_21_306 or k141_36_39 or (k141_21_305 and k141_21_306) or (k141_36_36 and k141_36_39) or (k141_21_305 and k141_21_306 and k141_21_307) or (k141_36_36 and k141_36_37 and k141_36_39)

192. L-alanyl-D-glutamate transport in via proton symport (periplasm)
   L-alanine-D-glutamate [periplasm] + H+ [periplasm] -> L-alanine-D-glutamate [cytosol] + H+ [cytosol]
   Genes: k141_18_94 or k141_39_158 or k141_9_47

193. L-alanyl-L-glutamate transport in via proton symport (periplasm)
   L-alanine-L-glutamate [periplasm] + H+ [periplasm] -> L-alanine-L-glutamate [cytosol] + H+ [cytosol]
   Genes: k141_18_94 or k141_39_158 or k141_9_47

194. Lactose transport via proton aniport (periplasm)
   H+ [periplasm] + Lactose [cytosol] -> H+ [cytosol] + Lactose [periplasm]
   Genes: k141_12_400 or k141_13_33 or k141_32_128

195. Lipoate transport via proton symport (periplasm)
   H+ [periplasm] + Lipoate [periplasm] -> H+ [cytosol] + Lipoate [cytosol]

196. L-Lyxose transport via proton symport (periplasm)
   H+ [periplasm] + L-Lyxose [periplasm] -> H+ [cytosol] + L-Lyxose [cytosol]
   Genes: k141_24_75

197. L-lactate reversible transport via proton symport (periplasm)
   H+ [periplasm] + L-Lactate [periplasm] -> H+ [cytosol] + L-Lactate [cytosol]
   Genes: k141_39_243

198. D-Malate transport via proton symport (2 H) (periplasm)
   2 H+ [periplasm] + D-Malate [periplasm] -> 2 H+ [cytosol] + D-Malate [cytosol]
   Genes: k141_39_176

199. Maltohexaose transport via ABC system (periplasm)
   ATP [cytosol] + H2O [cytosol] + Maltohexaose [periplasm] -> ADP [cytosol] + H+ [cytosol] + Maltohexaose [cytosol] + Phosphate [cytosol]
   Genes: k141_23_245 and k141_23_246 and k141_23_247 and k141_23_248

200. Maltopentaose transport via ABC system (periplasm)
   ATP [cytosol] + H2O [cytosol] + Maltopentaose [periplasm] -> ADP [cytosol] + H+ [cytosol] + Maltopentaose [cytosol] + Phosphate [cytosol]
   Genes: k141_23_245 and k141_23_246 and k141_23_247 and k141_23_248

201. Maltotriose transport via ABC system (periplasm), EC 3.6.3
   ATP [cytosol] + H2O [cytosol] + Maltotriose [periplasm] -> ADP [cytosol] + H+ [cytosol] + Maltotriose [cytosol] + Phosphate [cytosol]
   Genes: k141_23_245 and k141_23_246 and k141_23_247 and k141_23_248

202. Maltotetraose transport via ABC system (periplasm), EC 3.6.3
   ATP [cytosol] + H2O [cytosol] + Maltotetraose [periplasm] -> ADP [cytosol] + H+ [cytosol] + Maltotetraose [cytosol] + Phosphate [cytosol]
   Genes: k141_23_245 and k141_23_246 and k141_23_247 and k141_23_248

203. Maltose transport via ABC system (periplasm), EC 3.6.3.19
   ATP [cytosol] + H2O [cytosol] + Maltose [periplasm] -> ADP [cytosol] + H+ [cytosol] + Maltose [cytosol] + Phosphate [cytosol]
   Genes: k141_23_245 and k141_23_246 and k141_23_247 and k141_23_248

204. Malate transport via proton symport (2 H) (periplasm)
   2 H+ [periplasm] + L-Malate [periplasm] -> 2 H+ [cytosol] + L-Malate [cytosol]
   Genes: k141_39_176

205. Malate transport via proton symport (3 H) (periplasm)
   3 H+ [periplasm] + L-Malate [periplasm] -> 3 H+ [cytosol] + L-Malate [cytosol]
   Genes: k141_23_101 or k141_23_160

206. Mannose-6-phosphate transport via phosphate antiport (periplasm)
   D-Mannose 6-phosphate [periplasm] + 2 Phosphate [cytosol] -> D-Mannose 6-phosphate [cytosol] + 2 Phosphate [periplasm]
   Genes: k141_17_36

207. Methanol reversible transport via diffusion (periplasm)
   Methanol [periplasm] <-> Methanol [cytosol]
   Genes: none (spontaneous)

208. D-methionine transport via ABC system (periplasm)
   ATP [cytosol] + H2O [cytosol] + D-Methionine [periplasm] -> ADP [cytosol] + H+ [cytosol] + D-Methionine [cytosol] + Phosphate [cytosol]
   Genes: (k141_32_2 and k141_32_3) or (k141_32_2 and k141_32_3 and k141_32_4) or (k141_32_2 and k141_32_4 and k141_9_101) or (k141_9_100 and k141_9_101 and k141_9_102)

209. 1-O-methyl-Beta-D-glucuronate transport via proton symport (periplasm)
   H+ [periplasm] + 1-O-methyl-Beta-D-glucuronate [periplasm] -> H+ [cytosol] + 1-O-methyl-Beta-D-glucuronate [cytosol]
   Genes: k141_24_128

210. L-methionine S-oxide transport via ABC system (periplasm)
   ATP [cytosol] + H2O [cytosol] + L-Methionine Sulfoxide [periplasm] -> ADP [cytosol] + H+ [cytosol] + L-Methionine Sulfoxide [cytosol] + Phosphate [cytosol]

211. L-methionine R-oxide transport via ABC system (periplasm)
   ATP [cytosol] + H2O [cytosol] + L-methionine-R-sulfoxide [periplasm] -> ADP [cytosol] + H+ [cytosol] + L-methionine-R-sulfoxide [cytosol] + Phosphate [cytosol]

212. Magnesium transport in via proton symport (periplasm)
   H+ [periplasm] + Magnesium [periplasm] -> H+ [cytosol] + Magnesium [cytosol]
   Genes: k141_20_97 or k141_27_53

213. S-methylmethionine permease (periplasm)
   H+ [periplasm] + S-Methyl-L-methionine [periplasm] -> H+ [cytosol] + S-Methyl-L-methionine [cytosol]
   Genes: k141_12_412

214. Methanesulfonate transport via ABC system (periplasm)
   ATP [cytosol] + H2O [cytosol] + Methanesulfonate [periplasm] -> ADP [cytosol] + H+ [cytosol] + Methanesulfonate [cytosol] + Phosphate [cytosol]
   Genes: k141_21_306 or k141_36_39 or (k141_21_305 and k141_21_306) or (k141_36_36 and k141_36_39) or (k141_21_305 and k141_21_306 and k141_21_307) or (k141_36_36 and k141_36_37 and k141_36_39)

215. Passive diffusion
   M-Xylene [periplasm] <-> M-Xylene [cytosol]

216. Nicotinic acid transport via proton symport  periplasm
   H+ [periplasm] + Nicotinate [periplasm] -> H+ [cytosol] + Nicotinate [cytosol]
   Genes: k141_12_327

217. Ammonia transport out via proton antiport
   H+ [periplasm] + Ammonium [cytosol] -> H+ [cytosol] + Ammonium [periplasm]
   Genes: k141_20_262

218. NMN permease (periplasm)
   NMN [periplasm] -> NMN [cytosol]
   Genes: k141_10_156

219. Nitrate transport via ABC system (periplasm), EC 3.6.3.26
   ATP [cytosol] + H2O [cytosol] + Nitrate [periplasm] -> ADP [cytosol] + H+ [cytosol] + Nitrate [cytosol] + Phosphate [cytosol]
   Genes: k141_36_36 or (k141_21_305 and k141_21_306) or (k141_21_306 and k141_36_37)

220. Oxaloacetate transport via proton symport 2 H  periplasm
   2 H+ [periplasm] + Oxaloacetate [periplasm] -> 2 H+ [cytosol] + Oxaloacetate [cytosol]
   Genes: k141_39_176

221. Orotate transport via proton symport (2 H) (periplasm)
   2 H+ [periplasm] + Orotate [periplasm] -> 2 H+ [cytosol] + Orotate [cytosol]
   Genes: k141_39_176

222. Phosphatidate transport via ABC system (n-C12:0, periplasm)
   ATP [cytosol] + H2O [cytosol] + 1,2-didodecanoyl-sn-glycerol 3-phosphate [cytosol] -> ADP [cytosol] + H+ [cytosol] + 1,2-didodecanoyl-sn-glycerol 3-phosphate [periplasm] + Phosphate [cytosol]
   Genes: k141_36_17

223. Phosphatidate transport via ABC system (n-C14:0, periplasm)
   ATP [cytosol] + H2O [cytosol] + 1,2-ditetradecanoyl-sn-glycerol 3-phosphate [cytosol] -> ADP [cytosol] + H+ [cytosol] + 1,2-ditetradecanoyl-sn-glycerol 3-phosphate [periplasm] + Phosphate [cytosol]
   Genes: k141_36_17

224. Phosphatidate transport via ABC system (n-C14:1, periplasm)
   ATP [cytosol] + H2O [cytosol] + 1,2-ditetradec-7-enoyl-sn-glycerol 3-phosphate [cytosol] -> ADP [cytosol] + H+ [cytosol] + 1,2-ditetradec-7-enoyl-sn-glycerol 3-phosphate [periplasm] + Phosphate [cytosol]
   Genes: k141_36_17

225. Phosphatidate transport via ABC system (n-C16:0, periplasm)
   ATP [cytosol] + H2O [cytosol] + 1,2-dihexadecanoyl-sn-glycerol 3-phosphate [cytosol] -> ADP [cytosol] + H+ [cytosol] + 1,2-dihexadecanoyl-sn-glycerol 3-phosphate [periplasm] + Phosphate [cytosol]
   Genes: k141_36_17

226. Phosphatidate transport via ABC system (n-C16:1, periplasm)
   ATP [cytosol] + H2O [cytosol] + 1,2-dihexadec-9-enoyl-sn-glycerol 3-phosphate [cytosol] -> ADP [cytosol] + H+ [cytosol] + 1,2-dihexadec-9-enoyl-sn-glycerol 3-phosphate [periplasm] + Phosphate [cytosol]
   Genes: k141_36_17

227. Phosphatidate transport via ABC system (n-C18:0, periplasm)
   ATP [cytosol] + H2O [cytosol] + 1,2-dioctadecanoyl-sn-glycerol 3-phosphate [cytosol] -> ADP [cytosol] + H+ [cytosol] + 1,2-dioctadecanoyl-sn-glycerol 3-phosphate [periplasm] + Phosphate [cytosol]
   Genes: k141_36_17

228. Phosphatidate transport via ABC system (n-C18:1, periplasm)
   ATP [cytosol] + H2O [cytosol] + 1,2-dioctadec-11-enoyl-sn-glycerol 3-phosphate [cytosol] -> ADP [cytosol] + H+ [cytosol] + 1,2-dioctadec-11-enoyl-sn-glycerol 3-phosphate [periplasm] + Phosphate [cytosol]
   Genes: k141_36_17

229. Phenylacetic acid transport via sodium symport MSF
   Sodium [periplasm] + Phenylacetic acid [periplasm] <-> Sodium [cytosol] + Phenylacetic acid [cytosol]
   Genes: k141_23_205

230. Phosphatidylethanolamine transport via ABC system (n-C12:0, periplasm)
   ATP [cytosol] + H2O [cytosol] + Phosphatidylethanolamine (didodecanoyl, n-C12:0) [cytosol] -> ADP [cytosol] + H+ [cytosol] + Phosphatidylethanolamine (didodecanoyl, n-C12:0) [periplasm] + Phosphate [cytosol]
   Genes: k141_36_17

231. Phosphatidylethanolamine transport via ABC system (n-C14:0, periplasm)
   ATP [cytosol] + H2O [cytosol] + Phosphatidylethanolamine (ditetradecanoyl, n-C14:0) [cytosol] -> ADP [cytosol] + H+ [cytosol] + Phosphatidylethanolamine (ditetradecanoyl, n-C14:0) [periplasm] + Phosphate [cytosol]
   Genes: k141_36_17

232. Phosphatidylethanolamine transport via ABC system (n-C14:1, periplasm)
   ATP [cytosol] + H2O [cytosol] + Phosphatidylethanolamine (ditetradec-7-enoyl, n-C14:1) [cytosol] -> ADP [cytosol] + H+ [cytosol] + Phosphatidylethanolamine (ditetradec-7-enoyl, n-C14:1) [periplasm] + Phosphate [cytosol]
   Genes: k141_36_17

233. Phosphatidylethanolamine transport via ABC system (n-C16:0, periplasm)
   ATP [cytosol] + H2O [cytosol] + Phosphatidylethanolamine (dihexadecanoyl, n-C16:0) [cytosol] -> ADP [cytosol] + H+ [cytosol] + Phosphatidylethanolamine (dihexadecanoyl, n-C16:0) [periplasm] + Phosphate [cytosol]
   Genes: k141_36_17

234. Phosphatidylethanolamine transport via ABC system (n-C16:1, periplasm)
   ATP [cytosol] + H2O [cytosol] + Phosphatidylethanolamine (dihexadec-9enoyl, n-C16:1) [cytosol] -> ADP [cytosol] + H+ [cytosol] + Phosphatidylethanolamine (dihexadec-9enoyl, n-C16:1) [periplasm] + Phosphate [cytosol]
   Genes: k141_36_17

235. Phosphatidylethanolamine transport via ABC system (n-C18:0, periplasm)
   ATP [cytosol] + H2O [cytosol] + Phosphatidylethanolamine (dioctadecanoyl, n-C18:0) [cytosol] -> ADP [cytosol] + H+ [cytosol] + Phosphatidylethanolamine (dioctadecanoyl, n-C18:0) [periplasm] + Phosphate [cytosol]
   Genes: k141_36_17

236. Phosphatidylethanolamine transport via ABC system (n-C18:1, periplasm)
   ATP [cytosol] + H2O [cytosol] + Phosphatidylethanolamine (dioctadec-11-enoyl, n-C18:1) [cytosol] -> ADP [cytosol] + H+ [cytosol] + Phosphatidylethanolamine (dioctadec-11-enoyl, n-C18:1) [periplasm] + Phosphate [cytosol]
   Genes: k141_36_17

237. Phosphoenolpyruvate phosphate antiporter periplasm
   Phosphoenolpyruvate [periplasm] + Phosphate [cytosol] -> Phosphoenolpyruvate [cytosol] + Phosphate [periplasm]
   Genes: k141_12_333

238. N-Acetyl-D-glucosamine transport via PEP:Pyr PTS  (periplasm)
   N-Acetyl-D-glucosamine [periplasm] + Phosphoenolpyruvate [cytosol] -> N-Acetyl-D-glucosamine 6-phosphate [cytosol] + Pyruvate [cytosol]
   Genes: (k141_12_157 and k141_21_15) or (k141_12_155 and k141_12_157 and k141_36_206) or (k141_12_156 and k141_12_157 and k141_21_15) or (k141_12_155 and k141_12_156 and k141_12_157 and k141_36_206)

239. N-acetyl-D-mannosamine transport via PTS  (periplasm)
   N-Acetyl-D-mannosamine [periplasm] + Phosphoenolpyruvate [cytosol] -> N-Acetyl-D-mannosamine 6-phosphate [cytosol] + Pyruvate [cytosol]
   Genes: (k141_12_157 and k141_20_304 and k141_20_305 and k141_20_306) or (k141_12_156 and k141_12_157 and k141_20_304 and k141_20_305 and k141_20_306)

240. N-acetylmuramate transport via PEP:Pyr PTS (periplasm)
   N-Acetylmuramate [periplasm] + Phosphoenolpyruvate [cytosol] -> N-acetylmuramate 6-phosphate [cytosol] + Pyruvate [cytosol]
   Genes: (k141_12_155 and k141_12_156 and k141_12_157) or (k141_12_155 and k141_12_156 and k141_12_157 and k141_12_20)

241. Arbutin transport via PEP:Pyr PTS (periplasm)
   Arbutin [periplasm] + Phosphoenolpyruvate [cytosol] -> Arbutin 6-phosphate [cytosol] + Pyruvate [cytosol]
   Genes: (k141_12_156 and k141_12_157 and k141_16_394) or (k141_12_156 and k141_12_157 and k141_16_395)

242. L-ascorbate transport via PEP:Pyr PTS (periplasm)
   L-Ascorbate [periplasm] + Phosphoenolpyruvate [cytosol] -> L-ascorbate-6-phosphate [cytosol] + Pyruvate [cytosol]
   Genes: (k141_12_156 and k141_12_157 and k141_24_92) or (k141_12_156 and k141_12_157 and k141_21_263 and k141_24_92) or (k141_12_156 and k141_12_157 and k141_21_263 and k141_32_229)

243. Cellobiose transport via PEPPyr PTS
   Cellobiose [extracellular space] + Phosphoenolpyruvate [cytosol] -> 6-Phospho-beta-D-glucosyl-(1,4)-D-glucose [cytosol] + Pyruvate [cytosol]
   Genes: k141_12_156 or (k141_12_156 and k141_12_92) or (k141_12_156 and k141_12_157 and k141_16_395) or (k141_12_156 and k141_12_92 and k141_9_165) or (k141_12_156 and k141_8_20 and k141_9_163) or (k141_12_156 and k141_12_92 and k141_17_30 and k141_8_20) or (k141_12_156 and k141_12_92 and k141_8_20 and k141_9_163) or (k141_12_156 and k141_12_157 and k141_9_163 and k141_9_164 and k141_9_165)

244. Chitobiose transport via PEP:Pyr PTS (periplasm)
   N,N'-diacetylchitobiose [periplasm] + Phosphoenolpyruvate [cytosol] -> Diacetylchitobiose-6-phosphate [cytosol] + Pyruvate [cytosol]
   Genes: k141_12_156 or (k141_12_156 and k141_12_157 and k141_9_163 and k141_9_164 and k141_9_165)

245. Fructose transport via PEP:Pyr PTS (f6p generating) (periplasm)
   D-Fructose [periplasm] + Phosphoenolpyruvate [cytosol] -> D-Fructose 6-phosphate [cytosol] + Pyruvate [cytosol]
   Genes: (k141_12_157 and k141_20_304 and k141_20_305 and k141_20_306) or (k141_12_156 and k141_12_157 and k141_20_304 and k141_20_305 and k141_20_306)

246. D-fructose transport via PEP:Pyr PTS (periplasm)
   D-Fructose [periplasm] + Phosphoenolpyruvate [cytosol] -> D-Fructose 1-phosphate [cytosol] + Pyruvate [cytosol]
   Genes: (k141_12_156 and k141_12_404) or (k141_12_157 and k141_12_402 and k141_12_404) or (k141_12_156 and k141_12_157 and k141_12_402 and k141_12_404)

247. Galactitol transport via PEP:Pyr PTS (periplasm)
   Galactitol [periplasm] + Phosphoenolpyruvate [cytosol] -> Galactitol 1-phosphate [cytosol] + Pyruvate [cytosol]
   Genes: (k141_12_156 and k141_12_157 and k141_20_47) or (k141_12_156 and k141_12_157 and k141_20_47 and k141_20_48)

248. D-glucosamine transport via PEP:Pyr PTS (periplasm)
   D-Glucosamine [periplasm] + Phosphoenolpyruvate [cytosol] -> D-Glucosamine 6-phosphate [cytosol] + Pyruvate [cytosol]
   Genes: (k141_12_157 and k141_20_304 and k141_20_305 and k141_20_306) or (k141_12_156 and k141_12_157 and k141_20_304 and k141_20_305 and k141_20_306)

249. D-glucose transport via PEP:Pyr PTS (periplasm)
   D-Glucose [periplasm] + Phosphoenolpyruvate [cytosol] -> D-Glucose 6-phosphate [cytosol] + Pyruvate [cytosol]
   Genes: (k141_12_155 and k141_12_157) or (k141_12_155 and k141_12_156 and k141_12_157) or (k141_12_155 and k141_12_157 and k141_36_206) or (k141_12_155 and k141_12_156 and k141_12_157 and k141_36_206) or (k141_12_155 and k141_12_156 and k141_12_157 and k141_9_33) or (k141_12_157 and k141_20_304 and k141_20_305 and k141_20_306) or (k141_12_156 and k141_12_157 and k141_20_304 and k141_20_305 and k141_20_306)

250. Maltose transport via PEP:Pyr PTS (periplasm)
   Maltose [periplasm] + Phosphoenolpyruvate [cytosol] -> Maltose 6'-phosphate [cytosol] + Pyruvate [cytosol]
   Genes: (k141_12_155 and k141_12_157) or (k141_12_155 and k141_12_156 and k141_12_157) or (k141_12_155 and k141_12_156 and k141_12_157 and k141_9_33)

251. 2-O-alpha-mannosyl-D-glycerate transport via PEP:Pyr PTS (periplasm)
   2(alpha-D-Mannosyl)-D-glycerate [periplasm] + Phosphoenolpyruvate [cytosol] -> 2(alpha-D-Mannosyl-6-phosphate)-D-glycerate [cytosol] + Pyruvate [cytosol]
   Genes: k141_10_170 and k141_12_156 and k141_12_157

252. D-mannose transport via PEP:Pyr PTS (periplasm)
   D-Mannose [periplasm] + Phosphoenolpyruvate [cytosol] -> D-Mannose 6-phosphate [cytosol] + Pyruvate [cytosol]
   Genes: (k141_12_157 and k141_20_304 and k141_20_305 and k141_20_306) or (k141_12_156 and k141_12_157 and k141_20_304 and k141_20_305 and k141_20_306)

253. Mannitol transport via PEP:Pyr PTS (periplasm)
   D-Mannitol [periplasm] + Phosphoenolpyruvate [cytosol] -> D-Mannitol 1-phosphate [cytosol] + Pyruvate [cytosol]
   Genes: (k141_12_157 and k141_39_238) or (k141_12_156 and k141_12_157 and k141_39_238) or (k141_12_156 and k141_12_157 and k141_32_228 and k141_32_229) or (k141_12_156 and k141_12_157 and k141_16_406 and k141_16_407 and k141_16_408)

254. D-sorbitol transport via PEP:Pyr PTS (periplasm)
   Phosphoenolpyruvate [cytosol] + D-Sorbitol [periplasm] -> Pyruvate [cytosol] + D-Sorbitol 6-phosphate [cytosol]
   Genes: k141_12_156 and k141_12_157 and k141_16_406 and k141_16_407 and k141_16_408

255. Sucrose transport via PEP:Pyr  (periplasm)
   Phosphoenolpyruvate [cytosol] + Sucrose [periplasm] -> Pyruvate [cytosol] + Sucrose 6-phosphate [cytosol]
   Genes: k141_23_3 or (k141_12_155 and k141_12_156 and k141_12_157) or (k141_12_155 and k141_12_156 and k141_12_157 and k141_12_20)

256. D Tagatose transport via PEPPyr PTS periplasm
   Phosphoenolpyruvate [cytosol] + D-Tagatose [periplasm] -> Pyruvate [cytosol] + D-Tagatose-1-phosphate [cytosol]
   Genes: k141_12_156 and k141_12_402 and k141_12_404

257. Trehalose transport via PEP:Pyr PTS (periplasm), EC 2.7.1.69
   Phosphoenolpyruvate [cytosol] + Trehalose [periplasm] -> Pyruvate [cytosol] + Alpha,alpha'-Trehalose 6-phosphate [cytosol]
   Genes: k141_39_294 or (k141_12_155 and k141_12_156 and k141_12_157) or (k141_12_155 and k141_12_157 and k141_23_3) or (k141_12_155 and k141_12_156 and k141_12_157 and k141_23_3)

258. Phosphatidylglycerol transport via ABC system (n-C12:0, periplasm)
   ATP [cytosol] + H2O [cytosol] + Phosphatidylglycerol (didodecanoyl, n-C12:0) [cytosol] -> ADP [cytosol] + H+ [cytosol] + Phosphatidylglycerol (didodecanoyl, n-C12:0) [periplasm] + Phosphate [cytosol]
   Genes: k141_36_17

259. Phosphatidylglycerol transport via ABC system (n-C14:0, periplasm)
   ATP [cytosol] + H2O [cytosol] + Phosphatidylglycerol (ditetradecanoyl, n-C14:0) [cytosol] -> ADP [cytosol] + H+ [cytosol] + Phosphatidylglycerol (ditetradecanoyl, n-C14:0) [periplasm] + Phosphate [cytosol]
   Genes: k141_36_17

260. Phosphatidylglycerol transport via ABC system (n-C14:1, periplasm)
   ATP [cytosol] + H2O [cytosol] + Phosphatidylglycerol (ditetradec-7-enoyl, n-C14:1) [cytosol] -> ADP [cytosol] + H+ [cytosol] + Phosphatidylglycerol (ditetradec-7-enoyl, n-C14:1) [periplasm] + Phosphate [cytosol]
   Genes: k141_36_17

261. Phosphatidylglycerol transport via ABC system (n-C16:0, periplasm)
   ATP [cytosol] + H2O [cytosol] + Phosphatidylglycerol (dihexadecanoyl, n-C16:0) [cytosol] -> ADP [cytosol] + H+ [cytosol] + Phosphatidylglycerol (dihexadecanoyl, n-C16:0) [periplasm] + Phosphate [cytosol]
   Genes: k141_36_17

262. Phosphatidylglycerol transport via ABC system (n-C16:1, periplasm)
   ATP [cytosol] + H2O [cytosol] + Phosphatidylglycerol (dihexadec-9-enoyl, n-C16:1) [cytosol] -> ADP [cytosol] + H+ [cytosol] + Phosphatidylglycerol (dihexadec-9-enoyl, n-C16:1) [periplasm] + Phosphate [cytosol]
   Genes: k141_36_17

263. Phosphatidylglycerol transport via ABC system (n-C18:0, periplasm)
   ATP [cytosol] + H2O [cytosol] + Phosphatidylglycerol (dioctadecanoyl, n-C18:0) [cytosol] -> ADP [cytosol] + H+ [cytosol] + Phosphatidylglycerol (dioctadecanoyl, n-C18:0) [periplasm] + Phosphate [cytosol]
   Genes: k141_36_17

264. Phosphatidylglycerol transport via ABC system (n-C18:1, periplasm)
   ATP [cytosol] + H2O [cytosol] + Phosphatidylglycerol (dioctadec-11-enoyl, n-C18:1) [cytosol] -> ADP [cytosol] + H+ [cytosol] + Phosphatidylglycerol (dioctadec-11-enoyl, n-C18:1) [periplasm] + Phosphate [cytosol]
   Genes: k141_36_17

265. Phosphatidylglycerophosphate transport via ABC system (n-C12:0, periplasm)
   ATP [cytosol] + H2O [cytosol] + Phosphatidylglycerophosphate (didodecanoyl, n-C12:0) [cytosol] -> ADP [cytosol] + H+ [cytosol] + Phosphatidylglycerophosphate (didodecanoyl, n-C12:0) [periplasm] + Phosphate [cytosol]
   Genes: k141_36_17

266. Phosphatidylglycerophosphate transport via ABC system (n-C14:0, periplasm)
   ATP [cytosol] + H2O [cytosol] + Phosphatidylglycerophosphate (ditetradecanoyl, n-C14:0) [cytosol] -> ADP [cytosol] + H+ [cytosol] + Phosphatidylglycerophosphate (ditetradecanoyl, n-C14:0) [periplasm] + Phosphate [cytosol]
   Genes: k141_36_17

267. Phosphatidylglycerophosphate transport via ABC system (n-C14:1, periplasm)
   ATP [cytosol] + H2O [cytosol] + Phosphatidylglycerophosphate (ditetradec-7-enoyl, n-C14:1) [cytosol] -> ADP [cytosol] + H+ [cytosol] + Phosphatidylglycerophosphate (ditetradec-7-enoyl, n-C14:1) [periplasm] + Phosphate [cytosol]
   Genes: k141_36_17

Subsystem: Transport, Inner Membrane